Pathway: Metabolic pathways - Corynebacterium terpenotabidum (part 5 of 6)
KEGG pathway cter01100
Organism: Corynebacterium terpenotabidum (Prokaryotes > Bacteria > Actinomycetota > Corynebacterium)
The steps and any description are KEGG's general ones. This genome's genes are matched to them by orthology.

Further reactions:
3-Oxostearoyl-[acp] <=> (3R)-3-Hydroxyoctadecanoyl-[acyl-carrier protein]. 3-Oxostearoyl-[acp] + NADPH + H+ <=> (3R)-3-Hydroxyoctadecanoyl-[acyl-carrier protein] + NADP+ (R07763, EC 1.1.1.100, 2.3.1.-). Catalysed by 3-oxoacyl-[acyl-carrier protein] reductase: A606_04010, fabG; fatty acid synthase, bacteria type: A606_10715.
(3R)-3-Hydroxyoctadecanoyl-[acyl-carrier protein] <=> (2E)-Octadecenoyl-[acp]. (3R)-3-Hydroxyoctadecanoyl-[acyl-carrier protein] <=> (2E)-Octadecenoyl-[acp] + H2O (R07764, EC 2.3.1.-). Catalysed by fatty acid synthase, bacteria type: A606_10715.
(2E)-Octadecenoyl-[acp] <=> Octadecanoyl-[acyl-carrier protein]. (2E)-Octadecenoyl-[acp] + NADH + H+ <=> Octadecanoyl-[acyl-carrier protein] + NAD+ (R07765, EC 2.3.1.-). Catalysed by fatty acid synthase, bacteria type: A606_10715.
Octanoic acid <=> [Lipoyl-carrier protein E2]-N6-octanoyl-L-lysine. ATP + Octanoic acid + Lipoyl-carrier protein E2 <=> [Lipoyl-carrier protein E2]-N6-octanoyl-L-lysine + AMP + Diphosphate (R12429, EC 6.3.1.20). Catalysed by lipoate---protein ligase: A606_03355.
Retinol <=> Retinal. Retinol + NAD+ <=> Retinal + NADH + H+ (R02124, EC 1.1.1.1). Catalysed by alcohol dehydrogenase, propanol-preferring: A606_02720, A606_03375, A606_06975, A606_11420.
CoA <=> Acyl-carrier protein. CoA + Apo-[acyl-carrier protein] <=> Adenosine 3',5'-bisphosphate + Acyl-carrier protein (R01625, EC 2.7.8.7). Catalysed by holo-[acyl-carrier protein] synthase: acpS (A606_10710); enterobactin synthetase component D / holo-[acyl-carrier protein] synthase: A606_06575.
Hexadecanoyl-[acp] <=> Palmitoyl-CoA. Hexadecanoyl-[acp] + CoA <=> Palmitoyl-CoA + Acyl-carrier protein (R10700, EC 2.3.1.-). Catalysed by fatty acid synthase, bacteria type: A606_10715.
Acetoacetyl-CoA <=> Acetoacetate. Succinyl-CoA + Acetoacetate <=> Succinate + Acetoacetyl-CoA (R00410, EC 2.8.3.5). Catalysed by 3-oxoacid CoA-transferase subunit A: A606_08385; 3-oxoacid CoA-transferase subunit B: A606_08380.
Acetoacetyl-CoA <=> (S)-3-Hydroxybutanoyl-CoA. (S)-3-Hydroxybutanoyl-CoA + NADP+ <=> Acetoacetyl-CoA + NADPH + H+ (R01976, EC 1.1.1.157). Catalysed by 3-hydroxybutyryl-CoA dehydrogenase: A606_01850, A606_03115, A606_04085.
(S)-3-Hydroxybutanoyl-CoA <=> (R)-3-Hydroxybutanoyl-CoA (R03276, EC 5.1.2.3). Catalysed by 3-hydroxyacyl-CoA dehydrogenase / enoyl-CoA hydratase / 3-hydroxybutyryl-CoA epimerase: A606_01190.
3-Oxopropanoate <=> beta-Alanine. beta-Alanine + 2-Oxoglutarate <=> 3-Oxopropanoate + L-Glutamate (R00908, EC 2.6.1.19, 2.6.1.55). Catalysed by 4-aminobutyrate aminotransferase / (S)-3-amino-2-methylpropionate transaminase / 5-aminovalerate transaminase: A606_00430; taurine---2-oxoglutarate transaminase: A606_06750.
Propanoyl-CoA <=> Propanoyl phosphate. Propanoyl-CoA + Orthophosphate <=> Propanoyl phosphate + CoA (R00921, EC 2.3.1.8). Catalysed by phosphate acetyltransferase: eutD.
Propanoyl-CoA <=> 2-Methylacetoacetyl-CoA. Propanoyl-CoA + Acetyl-CoA <=> CoA + 2-Methylacetoacetyl-CoA (R00927, EC 2.3.1.16). Catalysed by acetyl-CoA acyltransferase: A606_00490.
Fumarate <=> L-Aspartate. L-Aspartate <=> Fumarate + Ammonia (R00490, EC 4.3.1.1). Catalysed by aspartate ammonia-lyase: aspA (A606_05580), A606_10640.
L-Glutamate <=> L-Glutamine. L-Glutamine + H2O <=> L-Glutamate + Ammonia (R00256, EC 3.5.1.2, 6.3.5.5). Catalysed by glutaminase: A606_04960; carbamoyl-phosphate synthase large subunit: carB; carbamoyl-phosphate synthase small subunit: A606_05940; phosphoribosylformylglycinamidine synthase subunit PurQ / glutaminase: A606_02545.
L-Glutamate <=> D-Glutamate (R00260, EC 5.1.1.3). Catalysed by glutamate racemase: A606_03245.
2-Oxoglutarate <=> L-Glutamate. 2 L-Glutamate + NADP+ <=> L-Glutamine + 2-Oxoglutarate + NADPH + H+ (R00114, EC 1.4.1.13). Catalysed by glutamate synthase (NADPH) large chain: A606_00730, A606_05870; glutamate synthase (NADPH) small chain: gltD.
Glycine + 2-Oxoglutarate <=> Glyoxylate + L-Glutamate. Glycine + H2O + Oxygen <=> Glyoxylate + Ammonia + Hydrogen peroxide (R00366, EC 1.4.3.3). Catalysed by D-amino-acid oxidase: A606_11110.
Glyoxylate <=> Glycolate. Glycolate + Acceptor <=> Glyoxylate + Reduced acceptor (R00476, EC 1.1.99.14). Catalysed by glycolate dehydrogenase FAD-linked subunit: A606_05560.
Pyridoxine <=> Pyridoxine phosphate. ATP + Pyridoxine <=> ADP + Pyridoxine phosphate (R01909, EC 2.7.1.35). Catalysed by pyridoxine kinase: A606_05395.
Hydroxypyruvate <=> 2-Hydroxy-3-oxopropanoate (R01394, EC 5.3.1.22). Catalysed by hydroxypyruvate isomerase: A606_07085.
Pyruvate <=> (S)-Lactate. (S)-Lactate + 2 Ferricytochrome c <=> Pyruvate + 2 Ferrocytochrome c + 2 H+ (R00196, EC 1.1.2.3). Catalysed by L-lactate dehydrogenase (cytochrome): A606_04255.
(S)-Lactate <=> Acetate. (S)-Lactate + Oxygen <=> Acetate + CO2 + H2O (R00319, EC 1.13.12.4). Catalysed by lactate 2-monooxygenase: A606_05680.
Acetaldehyde <=> Acetate. Acetaldehyde + NADP+ + H2O <=> Acetate + NADPH + H+ (R00711, EC 1.2.1.-). Catalysed by aldehyde dehydrogenase: A606_11560.
Acetyl phosphate <=> Acetate. Acetyl phosphate + H2O <=> Acetate + Orthophosphate (R00317, EC 3.6.1.7). Catalysed by acylphosphatase: A606_06960.
Pyruvate <=> Acetyl-CoA. Pyruvate + CoA + NAD+ <=> Acetyl-CoA + CO2 + NADH + H+ (R00209, EC 1.2.1.104). Catalysed by pyruvate dehydrogenase E1 component: aceE (A606_04270); dihydrolipoyl dehydrogenase: A606_10270; pyruvate dehydrogenase E2 component (dihydrolipoyllysine-residue acetyltransferase): A606_04465.
Pyruvate <=> (S)-Lactate. (S)-Lactate + NAD+ <=> Pyruvate + NADH + H+ (R00703, EC 1.1.1.27). Catalysed by L-lactate dehydrogenase: ldh (A606_00850).
Pyruvate <=> L-Cysteine. L-Cysteine + H2O <=> Hydrogen sulfide + Pyruvate + Ammonia (R00782, EC 4.4.1.13). Catalysed by cysteine-S-conjugate beta-lyase: A606_04100.
L-Cystine <=> Thiocysteine. L-Cystine + H2O <=> Pyruvate + Ammonia + Thiocysteine (R02408, EC 4.4.1.13). Catalysed by cysteine-S-conjugate beta-lyase: A606_04100.
D-Alanine <=> D-Alanyl-D-alanine. ATP + 2 D-Alanine <=> ADP + Orthophosphate + D-Alanyl-D-alanine (R01150, EC 6.3.2.4). Catalysed by D-alanine-D-alanine ligase: ddl (A606_07045).
Pyruvate <=> Mercaptopyruvate. Mercaptopyruvate + Thioredoxin <=> Hydrogen sulfide + Pyruvate + Thioredoxin disulfide (R03105, EC 2.8.1.2). Catalysed by thiosulfate/3-mercaptopyruvate sulfurtransferase: A606_01465, A606_08900.
L-Cysteine + [Enzyme]-cysteine <=> [Enzyme]-S-sulfanylcysteine. [Enzyme]-cysteine + L-Cysteine <=> [Enzyme]-S-sulfanylcysteine + L-Alanine (R07460, EC 2.8.1.7). Catalysed by cysteine desulfurase: A606_07315.
3-Sulfino-L-alanine <=> Hypotaurine. 3-Sulfino-L-alanine <=> Hypotaurine + CO2 (R02466, EC 4.1.1.15). Catalysed by glutamate decarboxylase: A606_11225.
Taurine <=> L-Cysteate. L-Cysteate <=> Taurine + CO2 (R01682, EC 4.1.1.15). Catalysed by glutamate decarboxylase: A606_11225.
Taurine <=> Sulfoacetaldehyde. Taurine + 2-Oxoglutarate <=> Sulfoacetaldehyde + L-Glutamate (R01684, EC 2.6.1.55). Catalysed by taurine---2-oxoglutarate transaminase: A606_06750.
Phosphoenolpyruvate <=> Pyruvate. Nucleoside triphosphate + Pyruvate <=> NDP + Phosphoenolpyruvate (R02320, EC 2.7.1.40). Catalysed by pyruvate kinase: A606_04925.
2-Oxoglutarate <=> Succinyl-CoA. 2-Oxoglutarate + CoA + NAD+ <=> Succinyl-CoA + CO2 + NADH + H+ (R08549, EC 1.2.1.105). Catalysed by dihydrolipoyl dehydrogenase: A606_10270; multifunctional 2-oxoglutarate metabolism enzyme: kgd.
D-Glutamate <=> D-Glutamine. D-Glutamine + H2O <=> D-Glutamate + Ammonia (R01579, EC 3.5.1.2). Catalysed by glutaminase: A606_04960; phosphoribosylformylglycinamidine synthase subunit PurQ / glutaminase: A606_02545.
2-Methylpropanoyl-CoA <=> 2-Methylprop-2-enoyl-CoA. 2-Methylpropanoyl-CoA + Acceptor <=> 2-Methylprop-2-enoyl-CoA + Reduced acceptor (R02661, EC 1.3.8.5, 1.3.8.7). Catalysed by acyl-CoA dehydrogenase: A606_01615, A606_02030, A606_08365; short-chain 2-methylacyl-CoA dehydrogenase: A606_08410.
2-Methylprop-2-enoyl-CoA <=> (S)-3-Hydroxyisobutyryl-CoA. 2-Methylprop-2-enoyl-CoA + H2O <=> (S)-3-Hydroxyisobutyryl-CoA (R04224, EC 4.2.1.17). Catalysed by enoyl-CoA hydratase: A606_02695; 3-hydroxyacyl-CoA dehydrogenase / enoyl-CoA hydratase / 3-hydroxybutyryl-CoA epimerase: A606_01190.
(S)-Methylmalonate semialdehyde <=> L-3-Aminoisobutanoate. L-3-Aminoisobutanoate + 2-Oxoglutarate <=> (S)-Methylmalonate semialdehyde + L-Glutamate (R04188, EC 2.6.1.22). Catalysed by 4-aminobutyrate aminotransferase / (S)-3-amino-2-methylpropionate transaminase / 5-aminovalerate transaminase: A606_00430.
2-Phenylacetamide <=> Phenylacetic acid. 2-Phenylacetamide + H2O <=> Phenylacetic acid + Ammonia (R02540, EC 3.5.1.4). Catalysed by amidase: A606_00890, A606_05365.
3-Fumarylpyruvate <=> Fumarate + Pyruvate. 3-Fumarylpyruvate + H2O <=> Fumarate + Pyruvate (R01085, EC 3.7.1.5). Catalysed by acylpyruvate hydrolase: A606_02125.
L-Phenylalanine <=> 2-Phenylacetamide. L-Phenylalanine + Oxygen <=> 2-Phenylacetamide + CO2 (R00698, EC 1.11.1.21). Catalysed by catalase-peroxidase: A606_08680.
Mandelonitrile <=> Prunasin. Prunasin + H2O <=> Mandelonitrile + D-Glucose (R02558, EC 3.2.1.21). Catalysed by beta-glucosidase: A606_00455.
Prunasin <=> Amygdalin. Prunasin + D-Glucose <=> Amygdalin + H2O (R02985, EC 3.2.1.21). Catalysed by beta-glucosidase: A606_00455.
Quercetin <=> Isoquercitrin. Isoquercitrin + H2O <=> Quercetin + beta-D-Glucose (R13065, EC 3.2.1.21). Catalysed by beta-glucosidase: A606_00455.
4-Coumaryl alcohol <=> p-Hydroxyphenyl lignin (R04007, EC 1.11.1.21). Catalysed by catalase-peroxidase: A606_08680.
Coniferyl alcohol <=> Guaiacyl lignin (R02596, EC 1.11.1.21). Catalysed by catalase-peroxidase: A606_08680.
Sinapyl alcohol <=> Syringyl lignin (R03919, EC 1.11.1.21). Catalysed by catalase-peroxidase: A606_08680.
D-Fructose 6-phosphate <=> D-Fructose 1,6-bisphosphate. Diphosphate + D-Fructose 6-phosphate <=> Orthophosphate + D-Fructose 1,6-bisphosphate (R00764, EC 2.7.1.90). Catalysed by ATP-dependent phosphofructokinase / diphosphate-dependent phosphofructokinase: A606_07245.
GTP <=> Guanosine 3'-diphosphate 5'-triphosphate. ATP + GTP <=> AMP + Guanosine 3'-diphosphate 5'-triphosphate (R00429, EC 2.7.6.5). Catalysed by GTP diphosphokinase / guanosine-3',5'-bis(diphosphate) 3'-diphosphatase: A606_06095.
Guanosine 3'-diphosphate 5'-triphosphate <=> Guanosine 3',5'-bis(diphosphate). Guanosine 3'-diphosphate 5'-triphosphate + H2O <=> Guanosine 3',5'-bis(diphosphate) + Orthophosphate (R03409, EC 3.6.1.11, 3.6.1.40). Catalysed by exopolyphosphatase / guanosine-5'-triphosphate,3'-diphosphate pyrophosphatase: A606_08030, A606_10165.
Guanosine 3',5'-bis(diphosphate) <=> GDP. Guanosine 3',5'-bis(diphosphate) + H2O <=> GDP + Diphosphate (R00336, EC 3.1.7.2). Catalysed by GTP diphosphokinase / guanosine-3',5'-bis(diphosphate) 3'-diphosphatase: A606_06095.
GDP <=> GTP. GTP + Pyruvate <=> GDP + Phosphoenolpyruvate (R00430, EC 2.7.1.40). Catalysed by pyruvate kinase: A606_04925.
GTP <=> 3',5'-Cyclic GMP. GTP <=> 3',5'-Cyclic GMP + Diphosphate (R00434, EC 4.6.1.1). Catalysed by adenylate cyclase: A606_10310.
Guanosine <=> Guanine. Guanosine + H2O <=> Guanine + D-Ribose (R01677, EC 3.2.2.1). Catalysed by purine nucleosidase: A606_01585.
Guanine <=> GMP. GMP + Diphosphate <=> Guanine + 5-Phospho-alpha-D-ribose 1-diphosphate (R01229, EC 2.4.2.8). Catalysed by hypoxanthine phosphoribosyltransferase: A606_01940.
Xanthosine <=> Xanthine. Xanthosine + H2O <=> Xanthine + D-Ribose (R02143, EC 3.2.2.1). Catalysed by purine nucleosidase: A606_01585.
Xanthine <=> Xanthosine 5'-phosphate. Xanthosine 5'-phosphate + Diphosphate <=> Xanthine + 5-Phospho-alpha-D-ribose 1-diphosphate (R02142, EC 2.4.2.8). Catalysed by hypoxanthine phosphoribosyltransferase: A606_01940.
Xanthosine <=> Xanthine. Xanthosine + Orthophosphate <=> Xanthine + alpha-D-Ribose 1-phosphate (R02297, EC 2.4.2.1). Catalysed by purine-nucleoside phosphorylase: A606_08925.
dGTP <=> dGMP. dGTP + H2O <=> dGMP + Diphosphate (R01855, EC 3.6.1.-). Catalysed by XTP/dITP diphosphohydrolase: A606_03260.
dGTP <=> Deoxyguanosine. dGTP + H2O <=> Deoxyguanosine + Triphosphate (R01856, EC 3.1.5.1). Catalysed by dGTPase: A606_04210.
Deoxyguanosine <=> Guanine. Deoxyguanosine + Orthophosphate <=> Guanine + 2-Deoxy-D-ribose 1-phosphate (R01969, EC 2.4.2.1). Catalysed by purine-nucleoside phosphorylase: A606_08925.
Dihydrofolate <=> Folate. Dihydrofolate + NAD+ <=> Folate + NADH + H+ (R02235, EC 1.5.1.3). Catalysed by dihydrofolate reductase: A606_02890.
Folate <=> Tetrahydrofolate. Tetrahydrofolate + 2 NAD+ <=> Folate + 2 NADH + 2 H+ (R00937, EC 1.5.1.3). Catalysed by dihydrofolate reductase: A606_02890.
Tetrahydrofolate <=> 10-Formyltetrahydrofolate. 10-Formyltetrahydrofolate + H2O <=> Formate + Tetrahydrofolate (R00944, EC 3.5.1.10). Catalysed by formyltetrahydrofolate deformylase: purU (A606_03500).
Folinic acid <=> 5,10-Methenyltetrahydrofolate. ATP + Folinic acid + H+ <=> ADP + Orthophosphate + 5,10-Methenyltetrahydrofolate (R02301, EC 6.3.3.2). Catalysed by 5-formyltetrahydrofolate cyclo-ligase: A606_08280.
Tetrahydrofolate <=> 10-Formyltetrahydrofolate. L-Methionyl-tRNA + 10-Formyltetrahydrofolate <=> Tetrahydrofolate + N-Formylmethionyl-tRNA (R03940, EC 2.1.2.9). Catalysed by methionyl-tRNA formyltransferase: A606_05890.
Tetrahydrofolate <=> 5,10-Methenyltetrahydrofolate. 5'-Phosphoribosylglycinamide + 5,10-Methenyltetrahydrofolate + H2O <=> 5'-Phosphoribosyl-N-formylglycinamide + Tetrahydrofolate (R04326, EC 2.1.2.2). Catalysed by phosphoribosylglycinamide formyltransferase 1: purN.
Folate <=> Tetrahydrofolate. Tetrahydrofolate + 2 NADP+ <=> Folate + 2 NADPH + 2 H+ (R00940, EC 1.5.1.3). Catalysed by dihydrofolate reductase: A606_02890.
Dihydrofolate <=> Folate. Dihydrofolate + NADP+ <=> Folate + NADPH + H+ (R02236, EC 1.5.1.3). Catalysed by dihydrofolate reductase: A606_02890.
L-Methionine <=> Methanethiol. O-Acetyl-L-homoserine + Methanethiol <=> L-Methionine + Acetate (R00651, EC 2.5.1.49). Catalysed by O-acetylhomoserine (thiol)-lyase: A606_09120.
Thiosulfate <=> Sulfite. Thiosulfate + Cyanide ion <=> Sulfite + Thiocyanate (R01931, EC 2.8.1.1). Catalysed by thiosulfate/3-mercaptopyruvate sulfurtransferase: A606_01465, A606_08900.
Adenylyl sulfate <=> P1,P4-Bis(5'-adenosyl)tetraphosphate. Adenylyl sulfate + ATP <=> Sulfate + P1,P4-Bis(5'-adenosyl)tetraphosphate (R01618, EC 2.7.7.53). Catalysed by ATP adenylyltransferase: A606_06185.
Adenosine <=> Adenine. Adenosine + H2O <=> Adenine + D-Ribose (R01245, EC 3.2.2.1). Catalysed by purine nucleosidase: A606_01585.
Adenosine <=> Adenine. Adenosine + Orthophosphate <=> Adenine + alpha-D-Ribose 1-phosphate (R01561, EC 2.4.2.1). Catalysed by purine-nucleoside phosphorylase: A606_08925; purine-nucleoside/S-methyl-5'-thioadenosine phosphorylase / adenosine deaminase: A606_04695.
AMP <=> Adenine. AMP + Diphosphate <=> Adenine + 5-Phospho-alpha-D-ribose 1-diphosphate (R00190, EC 2.4.2.7). Catalysed by adenine phosphoribosyltransferase: A606_06100.
P1,P4-Bis(5'-adenosyl)tetraphosphate <=> ADP. ADP + ATP <=> Orthophosphate + P1,P4-Bis(5'-adenosyl)tetraphosphate (R00126, EC 2.7.7.53). Catalysed by ATP adenylyltransferase: A606_06185.
ATP <=> 3',5'-Cyclic AMP. ATP <=> 3',5'-Cyclic AMP + Diphosphate (R00089, EC 4.6.1.1). Catalysed by adenylate cyclase: A606_10310.
dATP <=> dADP. dATP + Pyruvate <=> dADP + Phosphoenolpyruvate (R01138, EC 2.7.1.40). Catalysed by pyruvate kinase: A606_04925.
dADP <=> dAMP. ATP + dAMP <=> ADP + dADP (R01547, EC 2.7.4.3). Catalysed by adenylate kinase: adk.
Deoxyadenosine <=> Deoxyinosine. Deoxyadenosine + H2O <=> Deoxyinosine + Ammonia (R02556, EC 3.5.4.4). Catalysed by adenosine deaminase: A606_09045.
Deoxyadenosine <=> Adenine. Deoxyadenosine + Orthophosphate <=> Adenine + 2-Deoxy-D-ribose 1-phosphate (R02557, EC 2.4.2.1). Catalysed by purine-nucleoside phosphorylase: A606_08925.
Dimethyl sulfone <=> Methanesulfonic acid. Dimethyl sulfone + 2 Reduced FMN + 2 Oxygen <=> Methanesulfonic acid + Formaldehyde + 2 FMN + 2 H2O (R10203, EC 1.14.14.35). Catalysed by dimethylsulfone monooxygenase: A606_09765.
Methanesulfonic acid <=> Sulfite. Methanesulfonic acid + Reduced FMN + Oxygen <=> FMN + Sulfite + H2O + Formaldehyde (R10206, EC 1.14.14.34, 1.14.14.5). Catalysed by FMN reductase: A606_02865; alkanesulfonate monooxygenase: A606_00040.
1-(5'-Phosphoribosyl)-5-amino-4-imidazolecarboxamide <=> 5-Amino-4-imidazolecarboxyamide. 1-(5'-Phosphoribosyl)-5-amino-4-imidazolecarboxamide + Diphosphate <=> 5-Amino-4-imidazolecarboxyamide + 5-Phospho-alpha-D-ribose 1-diphosphate (R04378, EC 2.4.2.7). Catalysed by adenine phosphoribosyltransferase: A606_06100.
Inosine <=> Hypoxanthine. Inosine + H2O <=> Hypoxanthine + D-Ribose (R01770, EC 3.2.2.1). Catalysed by purine nucleosidase: A606_01585.
Hypoxanthine <=> Deoxyinosine. Deoxyinosine + Orthophosphate <=> Hypoxanthine + 2-Deoxy-D-ribose 1-phosphate (R02748, EC 2.4.2.1). Catalysed by purine-nucleoside phosphorylase: A606_08925.
IMP <=> Hypoxanthine. IMP + Diphosphate <=> Hypoxanthine + 5-Phospho-alpha-D-ribose 1-diphosphate (R01132, EC 2.4.2.8). Catalysed by hypoxanthine phosphoribosyltransferase: A606_01940.
Dimethylallyl diphosphate <=> tRNA containing 6-isopentenyladenosine. Dimethylallyl diphosphate + tRNA adenine <=> Diphosphate + tRNA containing 6-isopentenyladenosine (R01122, EC 2.5.1.75). Catalysed by tRNA dimethylallyltransferase: miaA (A606_06425).
3-Methyl-2-oxobutanoic acid <=> L-Valine. L-Valine + Pyruvate <=> 3-Methyl-2-oxobutanoic acid + L-Alanine (R01215, EC 2.6.1.66). Catalysed by alanine-synthesizing transaminase: A606_01330, A606_05400.
D-Fructose 1-phosphate <=> Glycerone phosphate. D-Fructose 1-phosphate <=> Glycerone phosphate + D-Glyceraldehyde (R02568, EC 4.1.2.13). Catalysed by fructose-bisphosphate aldolase, class II: A606_01525.
D-Fructose 1-phosphate <=> D-Fructose 1,6-bisphosphate. ATP + D-Fructose 1-phosphate <=> ADP + D-Fructose 1,6-bisphosphate (R13203, EC 2.7.1.56). Catalysed by 1-phosphofructokinase: A606_08550.
D-Fructose <=> D-Fructose 1-phosphate. Protein N(pi)-phospho-L-histidine + D-Fructose <=> Protein histidine + D-Fructose 1-phosphate (R03232, EC 2.7.1.202). Catalysed by fructose PTS system EIIBC or EIIC component: A606_08555.
beta-D-Glucose <=> beta-D-Glucose 6-phosphate. ATP + beta-D-Glucose <=> ADP + beta-D-Glucose 6-phosphate (R01600, EC 2.7.1.2). Catalysed by glucokinase: A606_04555.
beta-D-Glucose <=> beta-D-Glucose 6-phosphate. Polyphosphate + beta-D-Glucose <=> Polyphosphate + beta-D-Glucose 6-phosphate (R02187, EC 2.7.1.63). Catalysed by polyphosphate glucokinase: A606_06280.
alpha-D-Glucose 6-phosphate <=> alpha-D-Glucose. Protein N(pi)-phospho-L-histidine + D-Glucose <=> Protein histidine + alpha-D-Glucose 6-phosphate (R02738, EC 2.7.1.199). Catalysed by sugar PTS system EIIA component: A606_01470.
CTP <=> CMP. CTP + H2O <=> CMP + Diphosphate (R00515, EC 3.6.1.-). Catalysed by nucleoside triphosphate pyrophosphatase: A606_08895.
Cytidine <=> Uridine. Cytidine + H2O <=> Uridine + Ammonia (R01878, EC 3.5.4.5). Catalysed by cytidine deaminase: A606_11600.
dCTP <=> dUTP. dCTP + H2O <=> dUTP + Ammonia (R02325, EC 3.5.4.13). Catalysed by dCTP deaminase: dcd (A606_01310).
dUDP <=> dUMP. ATP + dUMP <=> ADP + dUDP (R02098, EC 2.7.4.9). Catalysed by dTMP kinase: A606_08730.
D-Proline <=> 1-Pyrroline-2-carboxylate. D-Proline + Oxygen <=> 1-Pyrroline-2-carboxylate + Hydrogen peroxide (R02894, EC 1.4.3.3). Catalysed by D-amino-acid oxidase: A606_11110.
L-Serine <=> Dehydroalanine. L-Serine <=> Dehydroalanine + H2O (R00590, EC 4.3.1.17). Catalysed by L-serine dehydratase: A606_08195.
L-Serine <=> 5,10-Methylenetetrahydromethanopterin. L-Serine + 5,6,7,8-Tetrahydromethanopterin <=> 5,10-Methylenetetrahydromethanopterin + Glycine + H2O (R09099, EC 2.1.2.1). Catalysed by glycine hydroxymethyltransferase: glyA.
Chitobiose <=> N-Acetyl-D-glucosamine. Chitobiose + H2O <=> 2 N-Acetyl-D-glucosamine (R00022, EC 3.2.1.52). Catalysed by beta-N-acetylhexosaminidase: A606_01245.
Uroporphyrinogen I <=> Coproporphyrinogen I. Uroporphyrinogen I <=> Coproporphyrinogen I + 4 CO2 (R04972, EC 4.1.1.37). Catalysed by uroporphyrinogen decarboxylase: hemE.
Heme <=> Heme O. Heme + H2O + trans,trans-Farnesyl diphosphate <=> Heme O + Diphosphate (R07411, EC 2.5.1.141). Catalysed by heme o synthase: A606_05765.
Heme O <=> Heme A. Heme O + H2O + 2 Acceptor <=> Heme A + 2 Reduced acceptor (R07412, EC 1.17.99.9). Catalysed by heme a synthase: A606_05745.
Heme <=> Biliverdin. Heme + 6 Reduced ferredoxin + 3 Oxygen + 6 H+ <=> Biliverdin + Fe2+ + CO + 6 Oxidized ferredoxin + 3 H2O (R11579, EC 1.14.15.20). Catalysed by heme oxygenase (biliverdin-producing, ferredoxin): A606_04360.
Hydroxyproline <=> L-1-Pyrroline-3-hydroxy-5-carboxylate. Hydroxyproline + NAD+ <=> L-1-Pyrroline-3-hydroxy-5-carboxylate + NADH + H+ (R03291, EC 1.5.1.2). Catalysed by pyrroline-5-carboxylate reductase: A606_10155.
Hydroxyproline <=> L-1-Pyrroline-3-hydroxy-5-carboxylate. Hydroxyproline + NADP+ <=> L-1-Pyrroline-3-hydroxy-5-carboxylate + NADPH + H+ (R03293, EC 1.5.1.2). Catalysed by pyrroline-5-carboxylate reductase: A606_10155.
UMP <=> UTP. UTP + H2O <=> UMP + Diphosphate (R00662, EC 3.6.1.-). Catalysed by nucleoside triphosphate pyrophosphatase: A606_08895.
UMP <=> Uracil. UMP + Diphosphate <=> Uracil + 5-Phospho-alpha-D-ribose 1-diphosphate (R00966, EC 2.4.2.9). Catalysed by uracil phosphoribosyltransferase: upp (A606_08940); pyrimidine operon attenuation protein / uracil phosphoribosyltransferase: A606_05955.
Thiamin diphosphate <=> Thiamin monophosphate. Thiamin diphosphate + H2O <=> Thiamin monophosphate + Orthophosphate (R00615, EC 3.6.1.-). Catalysed by ribosome biogenesis GTPase / thiamine phosphate phosphatase: A606_08670.
Thiamin diphosphate <=> Thiamin triphosphate. Thiamin diphosphate + ADP <=> Thiamin triphosphate + AMP (R11319, EC 2.7.4.3). Catalysed by adenylate kinase: adk.
Inositol 1-phosphate <=> myo-Inositol. Inositol 1-phosphate + H2O <=> myo-Inositol + Orthophosphate (R01185, EC 3.1.3.25). Catalysed by myo-inositol-1(or 4)-monophosphatase: A606_04880, A606_06275.
1-Phosphatidyl-D-myo-inositol <=> Phosphatidyl-myo-inositol monomannoside. GDP-D-mannose + 1-Phosphatidyl-D-myo-inositol <=> GDP + Phosphatidyl-myo-inositol monomannoside (R12038, EC 2.4.1.345). Catalysed by phosphatidyl-myo-inositol alpha-mannosyltransferase: A606_06170.
Phosphatidyl-myo-inositol monomannoside <=> Triacylated phosphatidyl-myo-inositol monomannoside. Acyl-CoA + Phosphatidyl-myo-inositol monomannoside <=> CoA + Triacylated phosphatidyl-myo-inositol monomannoside (R12039, EC 2.3.1.265). Catalysed by phosphatidylinositol dimannoside acyltransferase: A606_06175.
Triacylated phosphatidyl-myo-inositol monomannoside <=> Triacylated phosphatidyl-myo-inositol dimannoside. GDP-D-mannose + Triacylated phosphatidyl-myo-inositol monomannoside <=> GDP + Triacylated phosphatidyl-myo-inositol dimannoside (R12041, EC 2.4.1.346). Catalysed by phosphatidyl-myo-inositol dimannoside synthase: A606_04550.
Phosphatidyl-myo-inositol monomannoside <=> Phosphatidyl-myo-inositol dimannoside. GDP-D-mannose + Phosphatidyl-myo-inositol monomannoside <=> GDP + Phosphatidyl-myo-inositol dimannoside (R12040, EC 2.4.1.346). Catalysed by phosphatidyl-myo-inositol dimannoside synthase: A606_04550.
Phosphatidyl-myo-inositol dimannoside <=> Triacylated phosphatidyl-myo-inositol dimannoside. Acyl-CoA + Phosphatidyl-myo-inositol dimannoside <=> CoA + Triacylated phosphatidyl-myo-inositol dimannoside (R12042, EC 2.3.1.265). Catalysed by phosphatidylinositol dimannoside acyltransferase: A606_06175.
2-Polyprenyl-6-methoxy-1,4-benzoquinone <=> 2-Polyprenyl-3-methyl-6-methoxy-1,4-benzoquinone. 2-Polyprenyl-6-methoxy-1,4-benzoquinone + S-Adenosyl-L-methionine <=> 2-Polyprenyl-3-methyl-6-methoxy-1,4-benzoquinone + S-Adenosyl-L-homocysteine (R08774). Catalysed by demethylmenaquinone methyltransferase / 2-methoxy-6-polyprenyl-1,4-benzoquinol methylase: ubiE.
Links Ubiquinol and Ubiquinone. 2 Ubiquinol + Oxygen + 4 H+ <=> 2 Ubiquinone + 2 H2O + 4 H+ (R11325, EC 7.1.1.7). Catalysed by cytochrome bd ubiquinol oxidase subunit I: A606_11320; cytochrome bd ubiquinol oxidase subunit II: A606_11325.
L-Homocysteine <=> L-Methionine. S-Methyl-L-methionine + L-Homocysteine <=> 2 L-Methionine (R11063, EC 2.1.1.10). Catalysed by homocysteine S-methyltransferase: mmuM (A606_05230).
meso-2,6-Diaminoheptanedioate <=> UDP-N-acetylmuramoyl-L-alanyl-gamma-D-glutamyl-meso-2,6-diaminopimelate. ATP + UDP-N-acetylmuramoyl-L-alanyl-D-glutamate + meso-2,6-Diaminoheptanedioate <=> ADP + Orthophosphate + UDP-N-acetylmuramoyl-L-alanyl-gamma-D-glutamyl-meso-2,6-diaminopimelate (R02788, EC 6.3.2.13). Catalysed by UDP-N-acetylmuramoyl-L-alanyl-D-glutamate--2,6-diaminopimelate ligase: A606_04650.
UDP-N-acetylmuramoyl-L-alanyl-gamma-D-glutamyl-meso-2,6-diaminopimelate <=> UDP-N-acetylmuramoyl-L-alanyl-D-glutamyl-6-carboxy-L-lysyl-D-alanyl-D-alanine. ATP + UDP-N-acetylmuramoyl-L-alanyl-gamma-D-glutamyl-meso-2,6-diaminopimelate + D-Alanyl-D-alanine <=> ADP + Orthophosphate + UDP-N-acetylmuramoyl-L-alanyl-D-glutamyl-6-carboxy-L-lysyl-D-alanyl-D-alanine (R04617, EC 6.3.2.10). Catalysed by UDP-N-acetylmuramoyl-tripeptide--D-alanyl-D-alanine ligase: A606_04655.
UDP-N-acetylmuramoyl-L-alanyl-D-glutamyl-6-carboxy-L-lysyl-D-alanyl-D-alanine <=> Undecaprenyl-diphospho-N-acetylmuramoyl-L-alanyl-D-glutamyl-meso-2,6-diaminopimeloyl-D-alanyl-D-alanine. UDP-N-acetylmuramoyl-L-alanyl-D-glutamyl-6-carboxy-L-lysyl-D-alanyl-D-alanine + di-trans,poly-cis-Undecaprenyl phosphate <=> UMP + Undecaprenyl-diphospho-N-acetylmuramoyl-L-alanyl-D-glutamyl-meso-2,6-diaminopimeloyl-D-alanyl-D-alanine (R05630, EC 2.7.8.13). Catalysed by phospho-N-acetylmuramoyl-pentapeptide-transferase: mraY (A606_04660).
Undecaprenyl-diphospho-N-acetylmuramoyl-L-alanyl-D-glutamyl-meso-2,6-diaminopimeloyl-D-alanyl-D-alanine <=> Undecaprenyl-diphospho-N-acetylmuramoyl-(N-acetylglucosamine)-L-alanyl-D-glutamyl-meso-2,6-diaminopimeloyl-D-alanyl-D-alanine. Undecaprenyl-diphospho-N-acetylmuramoyl-L-alanyl-D-glutamyl-meso-2,6-diaminopimeloyl-D-alanyl-D-alanine + UDP-N-acetyl-alpha-D-glucosamine <=> Undecaprenyl-diphospho-N-acetylmuramoyl-(N-acetylglucosamine)-L-alanyl-D-glutamyl-meso-2,6-diaminopimeloyl-D-alanyl-D-alanine + UDP (R05032, EC 2.4.1.227). Catalysed by UDP-N-acetylglucosamine--N-acetylmuramyl-(pentapeptide) pyrophosphoryl-undecaprenol N-acetylglucosamine transferase: murG (A606_04675).
Sucrose <=> D-Glucose + D-Fructose. Sucrose + H2O <=> D-Fructose + D-Glucose (R00801, EC 3.2.1.20, 3.2.1.26). Catalysed by alpha-glucosidase: A606_03005; beta-fructofuranosidase: A606_07575.
alpha,alpha-Trehalose <=> D-Glucose. alpha,alpha-Trehalose + Orthophosphate <=> D-Glucose + beta-D-Glucose 1-phosphate (R02727, EC 2.4.1.64). Catalysed by alpha,alpha-trehalose phosphorylase: A606_10250.
UDP-glucose <=> alpha,alpha'-Trehalose 6-phosphate. UDP-glucose + alpha-D-Glucose 6-phosphate <=> UDP + alpha,alpha'-Trehalose 6-phosphate (R02737, EC 2.4.1.15). Catalysed by trehalose 6-phosphate synthase: A606_02185.
alpha,alpha'-Trehalose 6-phosphate <=> alpha,alpha-Trehalose. alpha,alpha'-Trehalose 6-phosphate + H2O <=> alpha,alpha-Trehalose + Orthophosphate (R02778, EC 3.1.3.12). Catalysed by trehalose 6-phosphate phosphatase: A606_02175.
Cellobiose <=> D-Glucose. Cellobiose + H2O <=> 2 D-Glucose (R00306, EC 3.2.1.21). Catalysed by beta-glucosidase: A606_00455.
Cellodextrin <=> Cellobiose. Cellodextrin + (n-2) H2O <=> (n-2) D-Glucose + Cellobiose (R02887, EC 3.2.1.21). Catalysed by beta-glucosidase: A606_00455.
beta-D-Glucoside <=> D-Glucose. beta-D-Glucoside + H2O <=> D-Glucose + ROH (R03527, EC 3.2.1.21). Catalysed by beta-glucosidase: A606_00455.
O-Succinyl-L-homoserine <=> 2-Oxobutanoate. O-Succinyl-L-homoserine + H2O <=> 2-Oxobutanoate + Succinate + Ammonia (R00999, EC 2.5.1.48). Catalysed by cystathionine gamma-synthase: A606_11435.
O-Succinyl-L-homoserine <=> L-Homocysteine. O-Succinyl-L-homoserine + Hydrogen sulfide <=> L-Homocysteine + Succinate (R01288, EC 2.5.1.48). Catalysed by cystathionine gamma-synthase: A606_11435.
(Indol-3-yl)acetamide <=> Indole-3-acetate. (Indol-3-yl)acetamide + H2O <=> Indole-3-acetate + Ammonia (R03096, EC 3.5.1.4). Catalysed by amidase: A606_00890, A606_05365.
3-Hydroxyanthranilate <=> Cinnavalininate. 2 3-Hydroxyanthranilate + 4 Oxygen <=> Cinnavalininate + 2 Superoxide + 2 Hydrogen peroxide + 2 H+ (R02670, EC 1.11.1.21). Catalysed by catalase-peroxidase: A606_08680.
